Path2Models BMID000000140552: Tyrosine metabolism
Organism: Ureaplasma parvum serovar 3 (strain ATCC 27815 / 27 / NCTC 11736)
3 reactions and 1 gene.
The model assigns no subsystems; reactions are grouped by the KEGG pathway of their KEGG reaction, so a group may be only a fragment of its pathway. Arrows are two-way because the pipeline did not curate directions.

reaction | equation | compartment | EC | gene rule | PMID
3,4-Dihydroxymandelaldehyde:NAD+ oxidoreductase | H(+) + H(+) + NADH(2-) + 3,4-dihydroxymandelate ⇌ 3,4-dihydroxymandelaldehyde + H2O + NAD(+) | intracellular | 1.2.1.3, 1.2.1.5 | MetaCyc_GHAZ_381_MONOMER | -
3,4-Dihydroxyphenylacetaldehyde:NAD+ oxidoreductase | 2 H(+) + NADH(2-) + (3,4-dihydroxyphenyl)acetate ⇌ 3,4-dihydroxyphenylacetaldehyde + H2O + NAD(+) | intracellular | 1.2.1.29, 1.2.1.3, 1.2.1.5 | MetaCyc_GHAZ_381_MONOMER | -
3-Methoxy-4-hydroxyphenylglycolaldehyde:NAD+ oxidoreductase | 2 H(+) + NADH(2-) + vanillylmandelate ⇌ 3-methoxy-4-hydroxyphenylglycolaldehyde + H2O + NAD(+) | intracellular | 1.2.1.3, 1.2.1.5 | MetaCyc_GHAZ_381_MONOMER | -